KBase model GCF_000024345.1: Propanoate metabolism
Organism: Kribbella flavida DSM 17836
8 reactions and 8 genes.
The model file names no subsystems; reactions are grouped by the subsystem or pathway that their identifiers have in BiGG, VMH, KEGG or MetaCyc, so a group may be only a fragment of its pathway.

1. 2-Methyl-3-oxopropanoate:NAD+ oxidoreductase (CoA-propanoylating), EC 1.2.1.27
   NAD + CoA + 3-Oxo-2-methylpropanoate ⇌ NADH + CO2 + Propionyl-CoA  (cytosol)
   Genes: KFLA_RS08370
   KEGG R00922

2. propanoyl-CoA:oxaloacetate C-propanoyltransferase (thioester-hydrolysing, 1-carboxyethyl-forming), EC 2.3.3.5, 4.1.3.31
   H2O + Oxaloacetate + Propionyl-CoA → CoA + H+ + 2-Methylcitrate  (cytosol)
   Genes: KFLA_RS24595
   KEGG R00931

3. propanoyl-CoA:phosphate propanoyltransferase, EC 2.3.1.-, 2.3.1.222, 2.3.1.8
   Phosphate + Propionyl-CoA ⇌ CoA + Propionyl phosphate  (cytosol)
   Genes: KFLA_RS22095
   KEGG R00921

4. ATP:propanoate phosphotransferase, EC 2.7.2.1, 2.7.2.15
   ATP + Propionate ⇌ ADP + Propionyl phosphate  (cytosol)
   Genes: KFLA_RS22090
   KEGG R01353

5. Propanoate:CoA ligase (ADP-forming), EC 6.2.1.13
   ATP + CoA + Propionate ⇌ ADP + Phosphate + Propionyl-CoA  (cytosol)
   Genes: (KFLA_RS17210 and KFLA_RS02360) or KFLA_RS10585
   KEGG R00920

6. ATP:propanoate adenylyltransferase, EC 6.2.1.1, 6.2.1.17
   PPi + Propionyladenylate → ATP + Propionate  (cytosol)
   Genes: KFLA_RS17210 and KFLA_RS02360
   KEGG R01354

7. Propionyladenylate:CoA propionyltransferase, EC 6.2.1.1, 6.2.1.17
   CoA + Propionyladenylate → AMP + H+ + Propionyl-CoA  (cytosol)
   Genes: KFLA_RS17210 and KFLA_RS02360
   KEGG R00926

8. (2S,3R)-3-Hydroxybutane-1,2,3-tricarboxylate hydro-lyase, EC 4.2.1.99
   Methylisocitrate ⇌ H2O + cis-2-Methylaconitate  (cytosol)
   Genes: KFLA_RS18655
   KEGG R04425

Genes: KFLA_RS08370, KFLA_RS24595, KFLA_RS22095, KFLA_RS17210, KFLA_RS02360, KFLA_RS10585, KFLA_RS22090, KFLA_RS18655